One subsystem of 1358410.3 (emmamglass/PATHGENN), a genome-scale metabolic model of Campylobacter coli 15-537360: 7 reactions and 7 genes.
The model file names no subsystems; reactions are grouped by the subsystem or pathway that their identifiers have in BiGG, VMH, KEGG or MetaCyc, so a group may be only a fragment of its pathway.
The model names genes by KEGG entries, such as ccc:G157_08195. These are probably homologs, not this organism's own genes.

reaction | equation | compartment | EC | gene rule | PMID
Biotin:CoA ligase (AMP-forming) | BIOT + ATP -> Biotinyl-5-AMP + PPi | cytosol | 6.2.1.11, 6.3.4.10, 6.3.4.11 | ccc:G157_08195 | -
Biotinyl-5'-AMP:apo-[carboxylase] ligase (AMP-forming) | Apo-[carboxylase] + Biotinyl-5-AMP <-> Holo-[carboxylase] + AMP + 2 H+ | cytosol | 6.3.4.10, 6.3.4.11, 6.3.4.15 | ccc:G157_08195 | -
S-Adenosyl-L-Methionine:Malonyl-Coa O-Methyltransferase | S-Adenosyl-L-methionine + Malonyl-CoA <-> Malonyl-CoA methyl ester + S-Adenosyl-homocysteine | cytosol | 2.1.1.197 | wgl:WIGMOR_0304 or ccc:G157_07145 | -
6-Carboxyhexanoyl-Coa:L-Alanine C-Carboxyhexanoyltransferase (Decarboxylating) | Pimeloyl-CoA + L-Alanine + H+ <-> 8-Amino-7-oxononanoate + CoA + CO2 | cytosol | 2.3.1.47 | ccq:N149_0302 | -
7,8-diaminonanoate transaminase | 8-Amino-7-oxononanoate + S-Adenosyl-L-methionine <-> 7-8-Diaminononanoate + S-Adenosyl-4-methylthio-2-oxobutanoate | cytosol | 2.6.1.62 | ccq:N149_0303 | -
7,8-Diaminononanoate:carbon-dioxide cyclo-ligase | ATP + CO2 + 7-8-Diaminononanoate -> Dethiobiotin + ADP + Phosphate + 3 H+ | cytosol | 6.3.3.3 | ccq:N149_0304 | -
Pimelyl-[Acyl-Carrier Protein] Methyl Ester Hydrolase | O-[S-(6-methoxycarbonylhexanoyl)pantetheine-4'-phosphoryl]-L-serine(1-) residue + H2O <-> 7-Hydroxy-7-oxoheptanoyl-[acyl-carrier protein] + Methanol | cytosol | 3.1.1.85 | ccc:G157_07140 | -

Genes: ccc:G157_08195, ccq:N149_0303, wgl:WIGMOR_0304, ccc:G157_07145, ccq:N149_0304, ccq:N149_0302, ccc:G157_07140

Subsystem: Biotin metabolism